Glutamate metabolism in Enterococcus faecalis T4
Subsystem of AGORA2 Enterococcus faecalis T4, a genome-scale metabolic model of Enterococcus faecalis T4, version 2.01. It holds 7 reactions and 8 genes.

- D-Glutamate ⇌ L-glutamate in the cytosol. glutamate racemase (EC 5.1.1.3), encoded by 1169253.3.1003.peg. MetaNetX MNXR31606.
- 2-Oxoglutarate + L-alanine ⇌ L-glutamate + Pyruvate in the cytosol. L-Alanine Transaminase (EC 2.6.1.2), encoded by 1169253.3.1192.peg. Rhea 19456; KEGG R00258; MetaNetX MNXR95698.
- ATP + L-glutamate + Ammonium → ADP + L-glutamine + H+ + phosphate in the cytosol. Glutamine Synthetase (EC 6.3.1.2), encoded by 1169253.3.1927_18.peg. Rhea 16172; KEGG R00253; MetaNetX MNXR100024.
- 2 L-glutamate + NADP+ ⇌ 2-Oxoglutarate + L-glutamine + H+ + NADPH in the cytosol. L-Glutamate:NADP+ oxidoreductase (transaminating) (EC 1.4.1.13), encoded by unknown gene and (WUA_RS14760 or WUA_RS14660). MetaNetX MNXR31609.
- L-glutamate + H2O + NADP+ ⇌ 2-Oxoglutarate + H+ + NADPH + Ammonium in the cytosol. glutamate dehydrogenase (NADP) (EC 1.4.1.4), encoded by 1169253.3.1297_8.peg. MetaNetX MNXR82980.
- 2-Oxoglutarate + L-glutamine + H+ + NADH → 2 L-glutamate + NAD+ in the cytosol. glutamate synthase (NADH2) (EC 1.4.1.13), encoded by 1169253.3.2239_2.peg or 1169253.3.2260_2.peg. MetaNetX MNXR31608.
- 1-Pyrroline-5-carboxylate + 2 H2O + NAD+ → L-glutamate + H+ + NADH in the cytosol. 1-pyrroline-5-carboxylate dehydrogenase (EC 1.5.1.12), no gene assigned. MetaNetX MNXR69619.